E_coli_K12_iJO1366 (ankueken/SCC): Transport, Outer Membrane Porin (part 5 of 6)
Organism: an organism or community that the file does not name
1015 reactions and 7 genes.

679. pyruvate transport via diffusion (extracellular to periplasm)_k1
   Pyruvate [extracellular space] + Enzyme_GPR_80 → Enzyme_GPR_80_complex
   Genes: b0241 or b0929 or b1377 or b2215

680. putrescine transport via diffusion (extracellular to periplasm)_k2
   Enzyme_GPR_80_complex → Putrescine [periplasm] + Enzyme_GPR_80
   Genes: b0241 or b0929 or b1377 or b2215

681. pyruvate transport via diffusion (extracellular to periplasm)_k2
   Pyruvate [periplasm] + Enzyme_GPR_80 → Enzyme_GPR_80_complex
   Genes: b0241 or b0929 or b1377 or b2215

682. pyruvate transport via diffusion (extracellular to periplasm)_k1
   Enzyme_GPR_80_complex → Pyruvate [extracellular space] + Enzyme_GPR_80
   Genes: b0241 or b0929 or b1377 or b2215

683. Ribose 5-phosphate transport via diffusion (extracellular to periplasm)_k1
   alpha-D-Ribose 5-phosphate [extracellular space] + Enzyme_GPR_80 → Enzyme_GPR_80_complex
   Genes: b0241 or b0929 or b1377 or b2215

684. pyruvate transport via diffusion (extracellular to periplasm)_k2
   Enzyme_GPR_80_complex → Pyruvate [periplasm] + Enzyme_GPR_80
   Genes: b0241 or b0929 or b1377 or b2215

685. Ribose 5-phosphate transport via diffusion (extracellular to periplasm)_k2
   alpha-D-Ribose 5-phosphate [periplasm] + Enzyme_GPR_80 → Enzyme_GPR_80_complex
   Genes: b0241 or b0929 or b1377 or b2215

686. Ribose 5-phosphate transport via diffusion (extracellular to periplasm)_k1
   Enzyme_GPR_80_complex → alpha-D-Ribose 5-phosphate [extracellular space] + Enzyme_GPR_80
   Genes: b0241 or b0929 or b1377 or b2215

687. ribose transport via diffusion (extracellular to periplasm)_k1
   D-Ribose [extracellular space] + Enzyme_GPR_80 → Enzyme_GPR_80_complex
   Genes: b0241 or b0929 or b1377 or b2215

688. Ribose 5-phosphate transport via diffusion (extracellular to periplasm)_k2
   Enzyme_GPR_80_complex → alpha-D-Ribose 5-phosphate [periplasm] + Enzyme_GPR_80
   Genes: b0241 or b0929 or b1377 or b2215

689. ribose transport via diffusion (extracellular to periplasm)_k2
   D-Ribose [periplasm] + Enzyme_GPR_80 → Enzyme_GPR_80_complex
   Genes: b0241 or b0929 or b1377 or b2215

690. ribose transport via diffusion (extracellular to periplasm)_k1
   Enzyme_GPR_80_complex → D-Ribose [extracellular space] + Enzyme_GPR_80
   Genes: b0241 or b0929 or b1377 or b2215

691. D-sorbitol transport via diffusion (extracellular to periplasm)_k1
   D-Sorbitol [extracellular space] + Enzyme_GPR_80 → Enzyme_GPR_80_complex
   Genes: b0241 or b0929 or b1377 or b2215

692. ribose transport via diffusion (extracellular to periplasm)_k2
   Enzyme_GPR_80_complex → D-Ribose [periplasm] + Enzyme_GPR_80
   Genes: b0241 or b0929 or b1377 or b2215

693. D-sorbitol transport via diffusion (extracellular to periplasm)_k2
   D-Sorbitol [periplasm] + Enzyme_GPR_80 → Enzyme_GPR_80_complex
   Genes: b0241 or b0929 or b1377 or b2215

694. D-sorbitol transport via diffusion (extracellular to periplasm)_k1
   Enzyme_GPR_80_complex → D-Sorbitol [extracellular space] + Enzyme_GPR_80
   Genes: b0241 or b0929 or b1377 or b2215

695. L-serine transport via diffusion (extracellular to periplasm)_k1
   L-Serine [extracellular space] + Enzyme_GPR_80 → Enzyme_GPR_80_complex
   Genes: b0241 or b0929 or b1377 or b2215

696. D-sorbitol transport via diffusion (extracellular to periplasm)_k2
   Enzyme_GPR_80_complex → D-Sorbitol [periplasm] + Enzyme_GPR_80
   Genes: b0241 or b0929 or b1377 or b2215

697. L-serine transport via diffusion (extracellular to periplasm)_k2
   L-Serine [periplasm] + Enzyme_GPR_80 → Enzyme_GPR_80_complex
   Genes: b0241 or b0929 or b1377 or b2215

698. L-serine transport via diffusion (extracellular to periplasm)_k1
   Enzyme_GPR_80_complex → L-Serine [extracellular space] + Enzyme_GPR_80
   Genes: b0241 or b0929 or b1377 or b2215

699. shikimate transport via diffusion (extracellular to periplasm)_k1
   Shikimate [extracellular space] + Enzyme_GPR_80 → Enzyme_GPR_80_complex
   Genes: b0241 or b0929 or b1377 or b2215

700. L-serine transport via diffusion (extracellular to periplasm)_k2
   Enzyme_GPR_80_complex → L-Serine [periplasm] + Enzyme_GPR_80
   Genes: b0241 or b0929 or b1377 or b2215

701. shikimate transport via diffusion (extracellular to periplasm)_k2
   Shikimate [periplasm] + Enzyme_GPR_80 → Enzyme_GPR_80_complex
   Genes: b0241 or b0929 or b1377 or b2215

702. shikimate transport via diffusion (extracellular to periplasm)_k1
   Enzyme_GPR_80_complex → Shikimate [extracellular space] + Enzyme_GPR_80
   Genes: b0241 or b0929 or b1377 or b2215

703. sulfite transport via diffusion (extracellular to periplasm)_k1
   Sulfite [extracellular space] + Enzyme_GPR_80 → Enzyme_GPR_80_complex
   Genes: b0241 or b0929 or b1377 or b2215

704. shikimate transport via diffusion (extracellular to periplasm)_k2
   Enzyme_GPR_80_complex → Shikimate [periplasm] + Enzyme_GPR_80
   Genes: b0241 or b0929 or b1377 or b2215

705. sulfite transport via diffusion (extracellular to periplasm)_k2
   Sulfite [periplasm] + Enzyme_GPR_80 → Enzyme_GPR_80_complex
   Genes: b0241 or b0929 or b1377 or b2215

706. sulfite transport via diffusion (extracellular to periplasm)_k1
   Enzyme_GPR_80_complex → Sulfite [extracellular space] + Enzyme_GPR_80
   Genes: b0241 or b0929 or b1377 or b2215

707. sulfate transport via diffusion (extracellular to periplasm)_k1
   Sulfate [extracellular space] + Enzyme_GPR_80 → Enzyme_GPR_80_complex
   Genes: b0241 or b0929 or b1377 or b2215

708. sulfite transport via diffusion (extracellular to periplasm)_k2
   Enzyme_GPR_80_complex → Sulfite [periplasm] + Enzyme_GPR_80
   Genes: b0241 or b0929 or b1377 or b2215

709. sulfate transport via diffusion (extracellular to periplasm)_k2
   Sulfate [periplasm] + Enzyme_GPR_80 → Enzyme_GPR_80_complex
   Genes: b0241 or b0929 or b1377 or b2215

710. sulfate transport via diffusion (extracellular to periplasm)_k1
   Enzyme_GPR_80_complex → Sulfate [extracellular space] + Enzyme_GPR_80
   Genes: b0241 or b0929 or b1377 or b2215

711. spermidine transport via diffusion (extracellular to periplasm)_k1
   Spermidine [extracellular space] + Enzyme_GPR_80 → Enzyme_GPR_80_complex
   Genes: b0241 or b0929 or b1377 or b2215

712. sulfate transport via diffusion (extracellular to periplasm)_k2
   Enzyme_GPR_80_complex → Sulfate [periplasm] + Enzyme_GPR_80
   Genes: b0241 or b0929 or b1377 or b2215

713. spermidine transport via diffusion (extracellular to periplasm)_k2
   Spermidine [periplasm] + Enzyme_GPR_80 → Enzyme_GPR_80_complex
   Genes: b0241 or b0929 or b1377 or b2215

714. spermidine transport via diffusion (extracellular to periplasm)_k1
   Enzyme_GPR_80_complex → Spermidine [extracellular space] + Enzyme_GPR_80
   Genes: b0241 or b0929 or b1377 or b2215

715. succinate transport via diffusion (extracellular to periplasm)_k1
   Succinate [extracellular space] + Enzyme_GPR_80 → Enzyme_GPR_80_complex
   Genes: b0241 or b0929 or b1377 or b2215

716. spermidine transport via diffusion (extracellular to periplasm)_k2
   Enzyme_GPR_80_complex → Spermidine [periplasm] + Enzyme_GPR_80
   Genes: b0241 or b0929 or b1377 or b2215

717. succinate transport via diffusion (extracellular to periplasm)_k2
   Succinate [periplasm] + Enzyme_GPR_80 → Enzyme_GPR_80_complex
   Genes: b0241 or b0929 or b1377 or b2215

718. succinate transport via diffusion (extracellular to periplasm)_k1
   Enzyme_GPR_80_complex → Succinate [extracellular space] + Enzyme_GPR_80
   Genes: b0241 or b0929 or b1377 or b2215

719. sucrose transport transport via diffusion (extracellular to periplasm)_k1
   Sucrose [extracellular space] + Enzyme_GPR_80 → Enzyme_GPR_80_complex
   Genes: b0241 or b0929 or b1377 or b2215

720. succinate transport via diffusion (extracellular to periplasm)_k2
   Enzyme_GPR_80_complex → Succinate [periplasm] + Enzyme_GPR_80
   Genes: b0241 or b0929 or b1377 or b2215

721. sucrose transport transport via diffusion (extracellular to periplasm)_k2
   Sucrose [periplasm] + Enzyme_GPR_80 → Enzyme_GPR_80_complex
   Genes: b0241 or b0929 or b1377 or b2215

722. sucrose transport transport via diffusion (extracellular to periplasm)_k1
   Enzyme_GPR_80_complex → Sucrose [extracellular space] + Enzyme_GPR_80
   Genes: b0241 or b0929 or b1377 or b2215

723. Tartrate transport via diffusion (extracellular to periplasm)_k1
   L-tartrate [extracellular space] + Enzyme_GPR_80 → Enzyme_GPR_80_complex
   Genes: b0241 or b0929 or b1377 or b2215

724. sucrose transport transport via diffusion (extracellular to periplasm)_k2
   Enzyme_GPR_80_complex → Sucrose [periplasm] + Enzyme_GPR_80
   Genes: b0241 or b0929 or b1377 or b2215

725. Tartrate transport via diffusion (extracellular to periplasm)_k2
   L-tartrate [periplasm] + Enzyme_GPR_80 → Enzyme_GPR_80_complex
   Genes: b0241 or b0929 or b1377 or b2215

726. Tartrate transport via diffusion (extracellular to periplasm)_k1
   Enzyme_GPR_80_complex → L-tartrate [extracellular space] + Enzyme_GPR_80
   Genes: b0241 or b0929 or b1377 or b2215

727. taurine transport via diffusion (extracellular to periplasm)_k1
   Taurine [extracellular space] + Enzyme_GPR_80 → Enzyme_GPR_80_complex
   Genes: b0241 or b0929 or b1377 or b2215

728. Tartrate transport via diffusion (extracellular to periplasm)_k2
   Enzyme_GPR_80_complex → L-tartrate [periplasm] + Enzyme_GPR_80
   Genes: b0241 or b0929 or b1377 or b2215

729. taurine transport via diffusion (extracellular to periplasm)_k2
   Taurine [periplasm] + Enzyme_GPR_80 → Enzyme_GPR_80_complex
   Genes: b0241 or b0929 or b1377 or b2215

730. taurine transport via diffusion (extracellular to periplasm)_k1
   Enzyme_GPR_80_complex → Taurine [extracellular space] + Enzyme_GPR_80
   Genes: b0241 or b0929 or b1377 or b2215

731. Thiocyanate transport via diffusion (extracellular to periplasm)_k1
   Thiocyanate [extracellular space] + Enzyme_GPR_80 → Enzyme_GPR_80_complex
   Genes: b0241 or b0929 or b1377 or b2215

732. taurine transport via diffusion (extracellular to periplasm)_k2
   Enzyme_GPR_80_complex → Taurine [periplasm] + Enzyme_GPR_80
   Genes: b0241 or b0929 or b1377 or b2215

733. Thiocyanate transport via diffusion (extracellular to periplasm)_k2
   Thiocyanate [periplasm] + Enzyme_GPR_80 → Enzyme_GPR_80_complex
   Genes: b0241 or b0929 or b1377 or b2215

734. Thiocyanate transport via diffusion (extracellular to periplasm)_k1
   Enzyme_GPR_80_complex → Thiocyanate [extracellular space] + Enzyme_GPR_80
   Genes: b0241 or b0929 or b1377 or b2215

735. thymidine transport via diffusion (extracellular to periplasm)_k1
   Thymidine [extracellular space] + Enzyme_GPR_80 → Enzyme_GPR_80_complex
   Genes: b0241 or b0929 or b1377 or b2215

736. Thiocyanate transport via diffusion (extracellular to periplasm)_k2
   Enzyme_GPR_80_complex → Thiocyanate [periplasm] + Enzyme_GPR_80
   Genes: b0241 or b0929 or b1377 or b2215

737. thymidine transport via diffusion (extracellular to periplasm)_k2
   Thymidine [periplasm] + Enzyme_GPR_80 → Enzyme_GPR_80_complex
   Genes: b0241 or b0929 or b1377 or b2215

738. thymidine transport via diffusion (extracellular to periplasm)_k1
   Enzyme_GPR_80_complex → Thymidine [extracellular space] + Enzyme_GPR_80
   Genes: b0241 or b0929 or b1377 or b2215

739. Thiamine transport via diffusion (extracellular to periplasm)_k1
   Thiamin [extracellular space] + Enzyme_GPR_80 → Enzyme_GPR_80_complex
   Genes: b0241 or b0929 or b1377 or b2215

740. thymidine transport via diffusion (extracellular to periplasm)_k2
   Enzyme_GPR_80_complex → Thymidine [periplasm] + Enzyme_GPR_80
   Genes: b0241 or b0929 or b1377 or b2215

741. Thiamine transport via diffusion (extracellular to periplasm)_k2
   Thiamin [periplasm] + Enzyme_GPR_80 → Enzyme_GPR_80_complex
   Genes: b0241 or b0929 or b1377 or b2215

742. Thiamine transport via diffusion (extracellular to periplasm)_k1
   Enzyme_GPR_80_complex → Thiamin [extracellular space] + Enzyme_GPR_80
   Genes: b0241 or b0929 or b1377 or b2215

743. phospho-L-threonine transport via diffusion (extracellular to periplasm)_k1
   L-Threonine O-3-phosphate [extracellular space] + Enzyme_GPR_80 → Enzyme_GPR_80_complex
   Genes: b0241 or b0929 or b1377 or b2215

744. Thiamine transport via diffusion (extracellular to periplasm)_k2
   Enzyme_GPR_80_complex → Thiamin [periplasm] + Enzyme_GPR_80
   Genes: b0241 or b0929 or b1377 or b2215

745. phospho-L-threonine transport via diffusion (extracellular to periplasm)_k2
   L-Threonine O-3-phosphate [periplasm] + Enzyme_GPR_80 → Enzyme_GPR_80_complex
   Genes: b0241 or b0929 or b1377 or b2215

746. phospho-L-threonine transport via diffusion (extracellular to periplasm)_k1
   Enzyme_GPR_80_complex → L-Threonine O-3-phosphate [extracellular space] + Enzyme_GPR_80
   Genes: b0241 or b0929 or b1377 or b2215

747. L-threonine transport via diffusion (extracellular to periplasm)_k1
   L-Threonine [extracellular space] + Enzyme_GPR_80 → Enzyme_GPR_80_complex
   Genes: b0241 or b0929 or b1377 or b2215

748. phospho-L-threonine transport via diffusion (extracellular to periplasm)_k2
   Enzyme_GPR_80_complex → L-Threonine O-3-phosphate [periplasm] + Enzyme_GPR_80
   Genes: b0241 or b0929 or b1377 or b2215

749. L-threonine transport via diffusion (extracellular to periplasm)_k2
   L-Threonine [periplasm] + Enzyme_GPR_80 → Enzyme_GPR_80_complex
   Genes: b0241 or b0929 or b1377 or b2215

750. L-threonine transport via diffusion (extracellular to periplasm)_k1
   Enzyme_GPR_80_complex → L-Threonine [extracellular space] + Enzyme_GPR_80
   Genes: b0241 or b0929 or b1377 or b2215

751. Trimethylamine N-oxide transport via diffusion (extracellular to periplasm)_k1
   Trimethylamine N-oxide [extracellular space] + Enzyme_GPR_80 → Enzyme_GPR_80_complex
   Genes: b0241 or b0929 or b1377 or b2215

752. L-threonine transport via diffusion (extracellular to periplasm)_k2
   Enzyme_GPR_80_complex → L-Threonine [periplasm] + Enzyme_GPR_80
   Genes: b0241 or b0929 or b1377 or b2215

753. Trimethylamine N-oxide transport via diffusion (extracellular to periplasm)_k2
   Trimethylamine N-oxide [periplasm] + Enzyme_GPR_80 → Enzyme_GPR_80_complex
   Genes: b0241 or b0929 or b1377 or b2215

754. Trimethylamine N-oxide transport via diffusion (extracellular to periplasm)_k1
   Enzyme_GPR_80_complex → Trimethylamine N-oxide [extracellular space] + Enzyme_GPR_80
   Genes: b0241 or b0929 or b1377 or b2215

755. Trimethylamine transport via diffusion (extracellular to periplasm)_k1
   trimethylamine [extracellular space] + Enzyme_GPR_80 → Enzyme_GPR_80_complex
   Genes: b0241 or b0929 or b1377 or b2215

756. Trimethylamine N-oxide transport via diffusion (extracellular to periplasm)_k2
   Enzyme_GPR_80_complex → Trimethylamine N-oxide [periplasm] + Enzyme_GPR_80
   Genes: b0241 or b0929 or b1377 or b2215

757. Trimethylamine transport via diffusion (extracellular to periplasm)_k2
   trimethylamine [periplasm] + Enzyme_GPR_80 → Enzyme_GPR_80_complex
   Genes: b0241 or b0929 or b1377 or b2215

758. Trimethylamine transport via diffusion (extracellular to periplasm)_k1
   Enzyme_GPR_80_complex → trimethylamine [extracellular space] + Enzyme_GPR_80
   Genes: b0241 or b0929 or b1377 or b2215

759. trehalose transport via diffusion (extracellular to periplasm)_k1
   Trehalose [extracellular space] + Enzyme_GPR_80 → Enzyme_GPR_80_complex
   Genes: b0241 or b0929 or b1377 or b2215

760. Trimethylamine transport via diffusion (extracellular to periplasm)_k2
   Enzyme_GPR_80_complex → trimethylamine [periplasm] + Enzyme_GPR_80
   Genes: b0241 or b0929 or b1377 or b2215

761. trehalose transport via diffusion (extracellular to periplasm)_k2
   Trehalose [periplasm] + Enzyme_GPR_80 → Enzyme_GPR_80_complex
   Genes: b0241 or b0929 or b1377 or b2215

762. trehalose transport via diffusion (extracellular to periplasm)_k1
   Enzyme_GPR_80_complex → Trehalose [extracellular space] + Enzyme_GPR_80
   Genes: b0241 or b0929 or b1377 or b2215

763. L-tryptophan transport via diffusion (extracellular to periplasm)_k1
   L-Tryptophan [extracellular space] + Enzyme_GPR_80 → Enzyme_GPR_80_complex
   Genes: b0241 or b0929 or b1377 or b2215

764. trehalose transport via diffusion (extracellular to periplasm)_k2
   Enzyme_GPR_80_complex → Trehalose [periplasm] + Enzyme_GPR_80
   Genes: b0241 or b0929 or b1377 or b2215

765. L-tryptophan transport via diffusion (extracellular to periplasm)_k2
   L-Tryptophan [periplasm] + Enzyme_GPR_80 → Enzyme_GPR_80_complex
   Genes: b0241 or b0929 or b1377 or b2215

766. L-tryptophan transport via diffusion (extracellular to periplasm)_k1
   Enzyme_GPR_80_complex → L-Tryptophan [extracellular space] + Enzyme_GPR_80
   Genes: b0241 or b0929 or b1377 or b2215

767. thiosulfate transport via diffusion (extracellular to periplasm)_k1
   Thiosulfate [extracellular space] + Enzyme_GPR_80 → Enzyme_GPR_80_complex
   Genes: b0241 or b0929 or b1377 or b2215

768. L-tryptophan transport via diffusion (extracellular to periplasm)_k2
   Enzyme_GPR_80_complex → L-Tryptophan [periplasm] + Enzyme_GPR_80
   Genes: b0241 or b0929 or b1377 or b2215

769. thiosulfate transport via diffusion (extracellular to periplasm)_k2
   Thiosulfate [periplasm] + Enzyme_GPR_80 → Enzyme_GPR_80_complex
   Genes: b0241 or b0929 or b1377 or b2215

770. thiosulfate transport via diffusion (extracellular to periplasm)_k1
   Enzyme_GPR_80_complex → Thiosulfate [extracellular space] + Enzyme_GPR_80
   Genes: b0241 or b0929 or b1377 or b2215

771. tyramine transport via diffusion (extracellular to periplasm)_k1
   Tyramine [extracellular space] + Enzyme_GPR_80 → Enzyme_GPR_80_complex
   Genes: b0241 or b0929 or b1377 or b2215

772. thiosulfate transport via diffusion (extracellular to periplasm)_k2
   Enzyme_GPR_80_complex → Thiosulfate [periplasm] + Enzyme_GPR_80
   Genes: b0241 or b0929 or b1377 or b2215

773. tyramine transport via diffusion (extracellular to periplasm)_k2
   Tyramine [periplasm] + Enzyme_GPR_80 → Enzyme_GPR_80_complex
   Genes: b0241 or b0929 or b1377 or b2215

774. tyramine transport via diffusion (extracellular to periplasm)_k1
   Enzyme_GPR_80_complex → Tyramine [extracellular space] + Enzyme_GPR_80
   Genes: b0241 or b0929 or b1377 or b2215

775. L-tyrosine transport via diffusion (extracellular to periplasm)_k1
   L-Tyrosine [extracellular space] + Enzyme_GPR_80 → Enzyme_GPR_80_complex
   Genes: b0241 or b0929 or b1377 or b2215

776. tyramine transport via diffusion (extracellular to periplasm)_k2
   Enzyme_GPR_80_complex → Tyramine [periplasm] + Enzyme_GPR_80
   Genes: b0241 or b0929 or b1377 or b2215

777. L-tyrosine transport via diffusion (extracellular to periplasm)_k2
   L-Tyrosine [periplasm] + Enzyme_GPR_80 → Enzyme_GPR_80_complex
   Genes: b0241 or b0929 or b1377 or b2215

778. L-tyrosine transport via diffusion (extracellular to periplasm)_k1
   Enzyme_GPR_80_complex → L-Tyrosine [extracellular space] + Enzyme_GPR_80
   Genes: b0241 or b0929 or b1377 or b2215

779. UDP-N-acetyl-D-glucosamine transport via diffusion (extracellular to periplasm)_k1
   UDP-N-acetyl-D-glucosamine [extracellular space] + Enzyme_GPR_80 → Enzyme_GPR_80_complex
   Genes: b0241 or b0929 or b1377 or b2215

780. L-tyrosine transport via diffusion (extracellular to periplasm)_k2
   Enzyme_GPR_80_complex → L-Tyrosine [periplasm] + Enzyme_GPR_80
   Genes: b0241 or b0929 or b1377 or b2215

781. UDP-N-acetyl-D-glucosamine transport via diffusion (extracellular to periplasm)_k2
   UDP-N-acetyl-D-glucosamine [periplasm] + Enzyme_GPR_80 → Enzyme_GPR_80_complex
   Genes: b0241 or b0929 or b1377 or b2215

782. UDP-N-acetyl-D-glucosamine transport via diffusion (extracellular to periplasm)_k1
   Enzyme_GPR_80_complex → UDP-N-acetyl-D-glucosamine [extracellular space] + Enzyme_GPR_80
   Genes: b0241 or b0929 or b1377 or b2215

783. UDP-N-acetyl-D-galactosamine transport via diffusion (extracellular to periplasm)_k1
   UDP-N-acetyl-D-galactosamine [extracellular space] + Enzyme_GPR_80 → Enzyme_GPR_80_complex
   Genes: b0241 or b0929 or b1377 or b2215

784. UDP-N-acetyl-D-glucosamine transport via diffusion (extracellular to periplasm)_k2
   Enzyme_GPR_80_complex → UDP-N-acetyl-D-glucosamine [periplasm] + Enzyme_GPR_80
   Genes: b0241 or b0929 or b1377 or b2215

785. UDP-N-acetyl-D-galactosamine transport via diffusion (extracellular to periplasm)_k2
   UDP-N-acetyl-D-galactosamine [periplasm] + Enzyme_GPR_80 → Enzyme_GPR_80_complex
   Genes: b0241 or b0929 or b1377 or b2215

786. UDP-N-acetyl-D-galactosamine transport via diffusion (extracellular to periplasm)_k1
   Enzyme_GPR_80_complex → UDP-N-acetyl-D-galactosamine [extracellular space] + Enzyme_GPR_80
   Genes: b0241 or b0929 or b1377 or b2215

787. UDPgalactose transport via diffusion (extracellular to periplasm)_k1
   UDPgalactose [extracellular space] + Enzyme_GPR_80 → Enzyme_GPR_80_complex
   Genes: b0241 or b0929 or b1377 or b2215

788. UDP-N-acetyl-D-galactosamine transport via diffusion (extracellular to periplasm)_k2
   Enzyme_GPR_80_complex → UDP-N-acetyl-D-galactosamine [periplasm] + Enzyme_GPR_80
   Genes: b0241 or b0929 or b1377 or b2215

789. UDPgalactose transport via diffusion (extracellular to periplasm)_k2
   UDPgalactose [periplasm] + Enzyme_GPR_80 → Enzyme_GPR_80_complex
   Genes: b0241 or b0929 or b1377 or b2215

790. UDPgalactose transport via diffusion (extracellular to periplasm)_k1
   Enzyme_GPR_80_complex → UDPgalactose [extracellular space] + Enzyme_GPR_80
   Genes: b0241 or b0929 or b1377 or b2215

791. UDP-D-glucuronate transport via diffusion (extracellular to periplasm)_k1
   UDP-D-glucuronate [extracellular space] + Enzyme_GPR_80 → Enzyme_GPR_80_complex
   Genes: b0241 or b0929 or b1377 or b2215

792. UDPgalactose transport via diffusion (extracellular to periplasm)_k2
   Enzyme_GPR_80_complex → UDPgalactose [periplasm] + Enzyme_GPR_80
   Genes: b0241 or b0929 or b1377 or b2215

793. UDP-D-glucuronate transport via diffusion (extracellular to periplasm)_k2
   UDP-D-glucuronate [periplasm] + Enzyme_GPR_80 → Enzyme_GPR_80_complex
   Genes: b0241 or b0929 or b1377 or b2215

794. UDP-D-glucuronate transport via diffusion (extracellular to periplasm)_k1
   Enzyme_GPR_80_complex → UDP-D-glucuronate [extracellular space] + Enzyme_GPR_80
   Genes: b0241 or b0929 or b1377 or b2215

795. UDPglucose transport via diffusion (extracellular to periplasm)_k1
   UDPglucose [extracellular space] + Enzyme_GPR_80 → Enzyme_GPR_80_complex
   Genes: b0241 or b0929 or b1377 or b2215

796. UDP-D-glucuronate transport via diffusion (extracellular to periplasm)_k2
   Enzyme_GPR_80_complex → UDP-D-glucuronate [periplasm] + Enzyme_GPR_80
   Genes: b0241 or b0929 or b1377 or b2215

797. UDPglucose transport via diffusion (extracellular to periplasm)_k2
   UDPglucose [periplasm] + Enzyme_GPR_80 → Enzyme_GPR_80_complex
   Genes: b0241 or b0929 or b1377 or b2215

798. UDPglucose transport via diffusion (extracellular to periplasm)_k1
   Enzyme_GPR_80_complex → UDPglucose [extracellular space] + Enzyme_GPR_80
   Genes: b0241 or b0929 or b1377 or b2215

799. uracil transport via diffusion (extracellular to periplasm)_k1
   Uracil [extracellular space] + Enzyme_GPR_80 → Enzyme_GPR_80_complex
   Genes: b0241 or b0929 or b1377 or b2215

800. UDPglucose transport via diffusion (extracellular to periplasm)_k2
   Enzyme_GPR_80_complex → UDPglucose [periplasm] + Enzyme_GPR_80
   Genes: b0241 or b0929 or b1377 or b2215

801. uracil transport via diffusion (extracellular to periplasm)_k2
   Uracil [periplasm] + Enzyme_GPR_80 → Enzyme_GPR_80_complex
   Genes: b0241 or b0929 or b1377 or b2215

802. uracil transport via diffusion (extracellular to periplasm)_k1
   Enzyme_GPR_80_complex → Uracil [extracellular space] + Enzyme_GPR_80
   Genes: b0241 or b0929 or b1377 or b2215

803. Urea transport via diffusion (extracellular to periplasm)_k1
   Urea [extracellular space] + Enzyme_GPR_80 → Enzyme_GPR_80_complex
   Genes: b0241 or b0929 or b1377 or b2215

804. uracil transport via diffusion (extracellular to periplasm)_k2
   Enzyme_GPR_80_complex → Uracil [periplasm] + Enzyme_GPR_80
   Genes: b0241 or b0929 or b1377 or b2215

805. Urea transport via diffusion (extracellular to periplasm)_k2
   Urea [periplasm] + Enzyme_GPR_80 → Enzyme_GPR_80_complex
   Genes: b0241 or b0929 or b1377 or b2215

806. Urea transport via diffusion (extracellular to periplasm)_k1
   Enzyme_GPR_80_complex → Urea [extracellular space] + Enzyme_GPR_80
   Genes: b0241 or b0929 or b1377 or b2215

807. L-valine transport via diffusion (extracellular to periplasm)_k1
   L-Valine [extracellular space] + Enzyme_GPR_80 → Enzyme_GPR_80_complex
   Genes: b0241 or b0929 or b1377 or b2215

808. Urea transport via diffusion (extracellular to periplasm)_k2
   Enzyme_GPR_80_complex → Urea [periplasm] + Enzyme_GPR_80
   Genes: b0241 or b0929 or b1377 or b2215

809. L-valine transport via diffusion (extracellular to periplasm)_k2
   L-Valine [periplasm] + Enzyme_GPR_80 → Enzyme_GPR_80_complex
   Genes: b0241 or b0929 or b1377 or b2215

810. L-valine transport via diffusion (extracellular to periplasm)_k1
   Enzyme_GPR_80_complex → L-Valine [extracellular space] + Enzyme_GPR_80
   Genes: b0241 or b0929 or b1377 or b2215

811. xanthine transport via diffusion (extracellular to periplasm)_k1
   Xanthine [extracellular space] + Enzyme_GPR_80 → Enzyme_GPR_80_complex
   Genes: b0241 or b0929 or b1377 or b2215

812. L-valine transport via diffusion (extracellular to periplasm)_k2
   Enzyme_GPR_80_complex → L-Valine [periplasm] + Enzyme_GPR_80
   Genes: b0241 or b0929 or b1377 or b2215

813. xanthine transport via diffusion (extracellular to periplasm)_k2
   Xanthine [periplasm] + Enzyme_GPR_80 → Enzyme_GPR_80_complex
   Genes: b0241 or b0929 or b1377 or b2215

814. xanthine transport via diffusion (extracellular to periplasm)_k1
   Enzyme_GPR_80_complex → Xanthine [extracellular space] + Enzyme_GPR_80
   Genes: b0241 or b0929 or b1377 or b2215

815. XMP transport via diffusion (extracellular to periplasm)_k1
   Xanthosine 5'-phosphate [extracellular space] + Enzyme_GPR_80 → Enzyme_GPR_80_complex
   Genes: b0241 or b0929 or b1377 or b2215

816. xanthine transport via diffusion (extracellular to periplasm)_k2
   Enzyme_GPR_80_complex → Xanthine [periplasm] + Enzyme_GPR_80
   Genes: b0241 or b0929 or b1377 or b2215

817. XMP transport via diffusion (extracellular to periplasm)_k2
   Xanthosine 5'-phosphate [periplasm] + Enzyme_GPR_80 → Enzyme_GPR_80_complex
   Genes: b0241 or b0929 or b1377 or b2215

818. XMP transport via diffusion (extracellular to periplasm)_k1
   Enzyme_GPR_80_complex → Xanthosine 5'-phosphate [extracellular space] + Enzyme_GPR_80
   Genes: b0241 or b0929 or b1377 or b2215

819. xanthosine transport via diffusion (extracellular to periplasm)_k1
   Xanthosine [extracellular space] + Enzyme_GPR_80 → Enzyme_GPR_80_complex
   Genes: b0241 or b0929 or b1377 or b2215

820. XMP transport via diffusion (extracellular to periplasm)_k2
   Enzyme_GPR_80_complex → Xanthosine 5'-phosphate [periplasm] + Enzyme_GPR_80
   Genes: b0241 or b0929 or b1377 or b2215

821. xanthosine transport via diffusion (extracellular to periplasm)_k2
   Xanthosine [periplasm] + Enzyme_GPR_80 → Enzyme_GPR_80_complex
   Genes: b0241 or b0929 or b1377 or b2215

822. xanthosine transport via diffusion (extracellular to periplasm)_k1
   Enzyme_GPR_80_complex → Xanthosine [extracellular space] + Enzyme_GPR_80
   Genes: b0241 or b0929 or b1377 or b2215

823. L-xylulose transport via diffusion (extracellular to periplasm)_k1
   L-Xylulose [extracellular space] + Enzyme_GPR_80 → Enzyme_GPR_80_complex
   Genes: b0241 or b0929 or b1377 or b2215

824. xanthosine transport via diffusion (extracellular to periplasm)_k2
   Enzyme_GPR_80_complex → Xanthosine [periplasm] + Enzyme_GPR_80
   Genes: b0241 or b0929 or b1377 or b2215

825. L-xylulose transport via diffusion (extracellular to periplasm)_k2
   L-Xylulose [periplasm] + Enzyme_GPR_80 → Enzyme_GPR_80_complex
   Genes: b0241 or b0929 or b1377 or b2215

826. L-xylulose transport via diffusion (extracellular to periplasm)_k1
   Enzyme_GPR_80_complex → L-Xylulose [extracellular space] + Enzyme_GPR_80
   Genes: b0241 or b0929 or b1377 or b2215

827. D-xylose transport via diffusion (extracellular to periplasm)_k1
   D-Xylose [extracellular space] + Enzyme_GPR_80 → Enzyme_GPR_80_complex
   Genes: b0241 or b0929 or b1377 or b2215

828. L-xylulose transport via diffusion (extracellular to periplasm)_k2
   Enzyme_GPR_80_complex → L-Xylulose [periplasm] + Enzyme_GPR_80
   Genes: b0241 or b0929 or b1377 or b2215

829. D-xylose transport via diffusion (extracellular to periplasm)_k2
   D-Xylose [periplasm] + Enzyme_GPR_80 → Enzyme_GPR_80_complex
   Genes: b0241 or b0929 or b1377 or b2215

830. D-xylose transport via diffusion (extracellular to periplasm)_k1
   Enzyme_GPR_80_complex → D-Xylose [extracellular space] + Enzyme_GPR_80
   Genes: b0241 or b0929 or b1377 or b2215

831. zinc (Zn+2) transport via diffusion (extracellular to periplasm)_k1
   Zinc [extracellular space] + Enzyme_GPR_80 → Enzyme_GPR_80_complex
   Genes: b0241 or b0929 or b1377 or b2215

832. D-xylose transport via diffusion (extracellular to periplasm)_k2
   Enzyme_GPR_80_complex → D-Xylose [periplasm] + Enzyme_GPR_80
   Genes: b0241 or b0929 or b1377 or b2215

833. zinc (Zn+2) transport via diffusion (extracellular to periplasm)_k2
   Zinc [periplasm] + Enzyme_GPR_80 → Enzyme_GPR_80_complex
   Genes: b0241 or b0929 or b1377 or b2215

834. zinc (Zn+2) transport via diffusion (extracellular to periplasm)_k1
   Enzyme_GPR_80_complex → Zinc [extracellular space] + Enzyme_GPR_80
   Genes: b0241 or b0929 or b1377 or b2215

835. zinc (Zn+2) transport via diffusion (extracellular to periplasm)_k2
   Enzyme_GPR_80_complex → Zinc [periplasm] + Enzyme_GPR_80
   Genes: b0241 or b0929 or b1377 or b2215

836. 3GMP transport via diffusion (extracellular to periplasm)_k1
   3'-GMP [extracellular space] + Enzyme_GPR_119 → Enzyme_GPR_119_complex
   Genes: b0929 or b1377 or b2215 or b0241

837. 3GMP transport via diffusion (extracellular to periplasm)_k1
   Enzyme_GPR_119_complex → 3'-GMP [extracellular space] + Enzyme_GPR_119
   Genes: b0929 or b1377 or b2215 or b0241

838. 3GMP transport via diffusion (extracellular to periplasm)_k2
   3'-GMP [periplasm] + Enzyme_GPR_119 → Enzyme_GPR_119_complex
   Genes: b0929 or b1377 or b2215 or b0241

839. 3GMP transport via diffusion (extracellular to periplasm)_k2
   Enzyme_GPR_119_complex → 3'-GMP [periplasm] + Enzyme_GPR_119
   Genes: b0929 or b1377 or b2215 or b0241

840. 2-dehydro-3-deoxy-D-gluconate transport via diffusion (extracellular to periplasm)_k1
   2-Dehydro-3-deoxy-D-gluconate [extracellular space] + Enzyme_GPR_119 → Enzyme_GPR_119_complex
   Genes: b0929 or b1377 or b2215 or b0241

841. 2-dehydro-3-deoxy-D-gluconate transport via diffusion (extracellular to periplasm)_k1
   Enzyme_GPR_119_complex → 2-Dehydro-3-deoxy-D-gluconate [extracellular space] + Enzyme_GPR_119
   Genes: b0929 or b1377 or b2215 or b0241

842. 2-dehydro-3-deoxy-D-gluconate transport via diffusion (extracellular to periplasm)_k2
   2-Dehydro-3-deoxy-D-gluconate [periplasm] + Enzyme_GPR_119 → Enzyme_GPR_119_complex
   Genes: b0929 or b1377 or b2215 or b0241

843. 2-dehydro-3-deoxy-D-gluconate transport via diffusion (extracellular to periplasm)_k2
   Enzyme_GPR_119_complex → 2-Dehydro-3-deoxy-D-gluconate [periplasm] + Enzyme_GPR_119
   Genes: b0929 or b1377 or b2215 or b0241

844. glycero-3-phosphoethanolamine transport via diffusion (extracellular to periplasm)_k1
   sn-Glycero-3-phosphoethanolamine [extracellular space] + Enzyme_GPR_119 → Enzyme_GPR_119_complex
   Genes: b0929 or b1377 or b2215 or b0241

845. glycero-3-phosphoethanolamine transport via diffusion (extracellular to periplasm)_k1
   Enzyme_GPR_119_complex → sn-Glycero-3-phosphoethanolamine [extracellular space] + Enzyme_GPR_119
   Genes: b0929 or b1377 or b2215 or b0241

846. glycero-3-phosphoethanolamine transport via diffusion (extracellular to periplasm)_k2
   sn-Glycero-3-phosphoethanolamine [periplasm] + Enzyme_GPR_119 → Enzyme_GPR_119_complex
   Genes: b0929 or b1377 or b2215 or b0241

847. glycero-3-phosphoethanolamine transport via diffusion (extracellular to periplasm)_k2
   Enzyme_GPR_119_complex → sn-Glycero-3-phosphoethanolamine [periplasm] + Enzyme_GPR_119
   Genes: b0929 or b1377 or b2215 or b0241

848. 3-(3-hydroxyphenyl)propionate transport via diffusion (extracellular to periplasm)_k1
   3-(3-hydroxy-phenyl)propionate [extracellular space] + Enzyme_GPR_119 → Enzyme_GPR_119_complex
   Genes: b0929 or b1377 or b2215 or b0241